Cardiolipin Biosynthesis CL(13:0/13:0/a-15:0/i-24:0) (SMP0665792)

Organism: Rattus norvegicus
Category: Metabolite Pathway / Metabolic
Propagated by homology from SMP0225290

Description:
Cardiolipin (CL) is an important component of the inner mitochondrial membrane where it constitutes about 20% of the total lipid composition. It is essential for the optimal function of numerous enzymes that are involved in mitochondrial energy metabolism (Wikipedia). Cardiolipin biosynthesis occurs mainly in the mitochondria, but there also exists an alternative synthesis route for CDP-diacylglycerol that takes place in the endoplasmic reticulum. This second route may supplement this pathway. All membrane-localized enzymes are coloured dark green in the image. First, dihydroxyacetone phosphate (or glycerone phosphate) from glycolysis is used by the cytosolic enzyme glycerol-3-phosphate dehydrogenase [NAD(+)] to synthesize sn-glycerol 3-phosphate. Second, the mitochondrial outer membrane enzyme glycerol-3-phosphate acyltransferase esterifies an acyl-group to the sn-1 position of sn-glycerol 3-phosphate to form 1-acyl-sn-glycerol 3-phosphate (lysophosphatidic acid or LPA). Third, the enzyme 1-acyl-sn-glycerol-3-phosphate acyltransferase converts LPA into phosphatidic acid (PA or 1,2-diacyl-sn-glycerol 3-phosphate) by esterifying an acyl-group to the sn-2 position of the glycerol backbone. PA is then transferred to the inner mitochondrial membrane to continue cardiolipin synthesis. Fourth, magnesium-dependent phosphatidate cytidylyltransferase catalyzes the conversion of PA into CDP-diacylglycerol. Fifth, CDP-diacylglycerol--glycerol-3-phosphate 3-phosphatidyltransferase synthesizes phosphatidylglycerophosphate (PGP). Sixth, phosphatidylglycerophosphatase and protein-tyrosine phosphatase dephosphorylates PGP to form phosphatidylglycerol (PG). Last, cardiolipin synthase catalyzes the synthesis of cardiolipin by transferring a phosphatidyl group from a second CDP-diacylglycerol to PG. It requires a divalent metal cation cofactor.

References:
PMID 15057822, PMID 22673903, PMID 15489334, PMID 15632090